Threonine and Lysine Metabolism in an organism or community that the file does not name
Subsystem of SRR9274601.asm1 (Gibbons-Lab/2021_microbiome_course_data), a genome-scale metabolic model of an organism or community that the file does not name. It holds 15 reactions and 21 genes.
The model file names no subsystems; reactions are grouped by the subsystem or pathway that their identifiers have in BiGG, VMH, KEGG or MetaCyc, so a group may be only a fragment of its pathway.

- L-Aspartate + ATP <-> 4-Phospho-L-aspartate + ADP in the cytosol. Aspartate kinase (EC 2.7.2.4), encoded by k141_154_14 or k141_169_3.
- L-Aspartate 4-semialdehyde + Nicotinamide adenine dinucleotide phosphate + Phosphate <-> 4-Phospho-L-aspartate + H+ + Nicotinamide adenine dinucleotide phosphate - reduced in the cytosol. Aspartate-semialdehyde dehydrogenase (EC 1.2.1.11), encoded by k141_64_150.
- L-Allo-threonine + Nicotinamide adenine dinucleotide phosphate <-> L-2-Amino-3-oxobutanoate + H+ + Nicotinamide adenine dinucleotide phosphate - reduced in the cytosol. L-allo-threonine dehydrogenase (EC 1.1.1.381), encoded by k141_127_32.
- L-Homoserine + Nicotinamide adenine dinucleotide phosphate <-> L-Aspartate 4-semialdehyde + H+ + Nicotinamide adenine dinucleotide phosphate - reduced in the cytosol. Homoserine dehydrogenase (NADPH) (EC 1.1.1.3), encoded by k141_169_3.
- L-Aspartate 4-semialdehyde + Pyruvate -> 2,3-Dihydrodipicolinate + 2 H2O + H+ in the cytosol. Dihydrodipicolinate synthase, encoded by k141_212_3.
- 2,3-Dihydrodipicolinate + H+ + Nicotinamide adenine dinucleotide phosphate - reduced -> Nicotinamide adenine dinucleotide phosphate + 2,3,4,5-Tetrahydrodipicolinate in the cytosol. Dihydrodipicolinate reductase (NADPH) (EC 1.3.1.26), encoded by k141_183_81.
- H2O + Succinyl-CoA + 2,3,4,5-Tetrahydrodipicolinate -> Coenzyme A + N-Succinyl-2-L-amino-6-oxoheptanedioate in the cytosol. Tetrahydrodipicolinate succinylase (EC 2.3.1.117), encoded by k141_127_112.
- 2-Oxoglutarate + N-Succinyl-LL-2,6-diaminoheptanedioate <-> L-Glutamate + N-Succinyl-2-L-amino-6-oxoheptanedioate in the cytosol. Succinyldiaminopimelate transaminase (EC 2.6.1.17), encoded by k141_169_15 or k141_175_51 or k141_277_38 or k141_281_54 or k141_284_90 or k141_7_67.
- H2O + L-Threonine O-3-phosphate -> Phosphate + L-Threonine in the periplasm. Phospho-L-threonine phosphatase (periplasmic) (EC 3.1.3), encoded by k141_265_101.
- H2O + N-Succinyl-LL-2,6-diaminoheptanedioate -> LL-2,6-Diaminoheptanedioate + Succinate in the cytosol. Succinyl-diaminopimelate desuccinylase (EC 3.5.1.18), encoded by k141_253_39.
- LL-2,6-Diaminoheptanedioate <-> Meso-2,6-Diaminoheptanedioate in the cytosol. Diaminopimelate epimerase (EC 5.1.1.7), encoded by k141_204_22.
- Meso-2,6-Diaminoheptanedioate + H+ -> CO2 + L-Lysine in the cytosol. Diaminopimelate decarboxylase (EC 4.1.1.20), encoded by k141_154_13.
- L-Allo-threonine -> Acetaldehyde + Glycine in the cytosol. L-allo-Threonine Aldolase, encoded by k141_199_30 or k141_93_77.
- H2O + O-Phospho-L-homoserine -> Phosphate + L-Threonine in the cytosol. Threonine synthase (EC 4.2.3.1), encoded by k141_169_1.
- L-Threonine -> Acetaldehyde + Glycine in the cytosol. Threonine aldolase (EC 4.1.2.48, 4.1.2.5), encoded by k141_154_158 or k141_199_30 or k141_93_77.

Genes: k141_64_150, k141_154_14, k141_169_3, k141_127_32, k141_154_13, k141_204_22, k141_183_81, k141_212_3, k141_265_101, k141_253_39, k141_169_15, k141_175_51, k141_277_38, k141_281_54, k141_284_90, k141_7_67, k141_127_112, k141_154_158, k141_199_30, k141_93_77, k141_169_1